One subsystem of Model Exported from COBRA Toolbox (emilpaulitz/PCM), a genome-scale metabolic model of an organism or community that the file does not name: 3 reactions and 7 genes.

- 2 Glutathione + Adenosine 5-phosphosulfate => Adenosine 5-monophosphate + 2 H+, proton + Sulfite + Glutathione disulfide in the chloroplast. APS reductase (EC 1.8.4.9), encoded by KIW84_014884 or KIW84_040170.
- Adenosine 5-triphosphate + Sulfate + H+, proton => Diphosphate, Pyrophosphate + Adenosine 5-phosphosulfate in the chloroplast. ATP sulfurylase (EC 2.7.7.4), encoded by KIW84_011642 or KIW84_065515 or lcl_JAMSHJ010000001.1_prot_KAI5442680.1_2356 or lcl_JAMSHJ010000006.1_prot_KAI5400657.1_8010.
- 7 H+, proton + Sulfite + 6 Reduced ferredoxin => 3 H2O, water + 6 Oxidized ferredoxin + Hydrosulfide in the chloroplast. SO3 reductase (EC 1.8.7.1), encoded by KIW84_073874.

Subsystem: sulfur assimilation